Pathway: Metabolic pathways - Muntiacus reevesi (Reeves' muntjac) (part 12 of 13)
KEGG pathway mree01100
Organism: Muntiacus reevesi (Reeves' muntjac) (Eukaryotes > Animals > Mammals > Artiodactyla)
Genes are placed on KEGG's reference pathway by orthology. The organism may not use every step.

Further reactions:
Prostaglandin E2 <=> Prostaglandin H2. Prostaglandin H2 <=> Prostaglandin E2 (R02265, EC 5.3.99.3). Catalysed by microsomal prostaglandin-E synthase 2: PTGES2 (136163746); microsomal prostaglandin-E synthase 1: PTGES (136163709); cytosolic prostaglandin-E synthase: PTGES3 (136167317).
N-Trimethyl-2-aminoethylphosphonate <=> CMP-N-trimethyl-2-aminoethylphosphonate. CTP + N-Trimethyl-2-aminoethylphosphonate <=> Diphosphate + CMP-N-trimethyl-2-aminoethylphosphonate (R02590, EC 2.7.7.15). Catalysed by choline-phosphate cytidylyltransferase: PCYT1B, PCYT1A.
CMP-N-trimethyl-2-aminoethylphosphonate <=> Diacylglyceryl-N-trimethyl-2-aminoethylphosphonate. CMP-N-trimethyl-2-aminoethylphosphonate + 1,2-Diacyl-sn-glycerol <=> CMP + Diacylglyceryl-N-trimethyl-2-aminoethylphosphonate (R04922, EC 2.7.8.2). Catalysed by diacylglycerol cholinephosphotransferase: CHPT1; choline/ethanolamine phosphotransferase: CEPT1.
beta-D-Fructose 2,6-bisphosphate <=> beta-D-Fructose 6-phosphate. beta-D-Fructose 2,6-bisphosphate + H2O <=> beta-D-Fructose 6-phosphate + Orthophosphate (R02731, EC 3.1.3.46). Catalysed by 6-phosphofructo-2-kinase / fructose-2,6-biphosphatase 3: PFKFB3 (136159122); fructose-2,6-bisphosphatase: TIGAR (136173176).
beta-D-Fructose 6-phosphate <=> alpha-D-Glucose 6-phosphate. alpha-D-Glucose 6-phosphate <=> beta-D-Fructose 6-phosphate (R02740, EC 5.3.1.9). Catalysed by glucose-6-phosphate isomerase: GPI.
2-Deoxy-D-ribose 1-phosphate <=> 2-Deoxy-D-ribose 5-phosphate (R02749, EC 5.4.2.7). Catalysed by phosphoglucomutase / phosphopentomutase: PGM2.
2-Deoxy-D-ribose 5-phosphate <=> D-Glyceraldehyde 3-phosphate. 2-Deoxy-D-ribose 5-phosphate <=> D-Glyceraldehyde 3-phosphate + Acetaldehyde (R01066, EC 4.1.2.4). Catalysed by deoxyribose-phosphate aldolase: DERA (136159611).
2-Deoxy-D-ribose 5-phosphate <=> Deoxyribose. 2-Deoxy-D-ribose 5-phosphate + ADP <=> Deoxyribose + ATP (R02750, EC 2.7.1.15). Catalysed by ribokinase: RBKS.
3-Oxoacyl-[acyl-carrier protein] <=> (3R)-3-Hydroxyacyl-[acyl-carrier protein]. (3R)-3-Hydroxyacyl-[acyl-carrier protein] + NADP+ <=> 3-Oxoacyl-[acyl-carrier protein] + NADPH + H+ (R02767, EC 1.1.1.-). Catalysed by carbonyl reductase 4 / 3-oxoacyl-[acyl-carrier protein] reductase beta subunit: CBR4.
(3R)-3-Hydroxyacyl-[acyl-carrier protein] <=> trans-2,3-Dehydroacyl-[acyl-carrier protein]. (3R)-3-Hydroxyacyl-[acyl-carrier protein] <=> trans-2,3-Dehydroacyl-[acyl-carrier protein] + H2O (R10208, EC 4.2.1.-). Catalysed by 3-hydroxyacyl-thioester dehydratase, animal type: HTD2, 136173417.
P1,P4-Bis(5'-xanthosyl) tetraphosphate <=> XTP. P1,P4-Bis(5'-xanthosyl) tetraphosphate + H2O <=> XTP + Xanthosine 5'-phosphate (R02805, EC 3.6.1.17). Catalysed by bis(5'-nucleosidyl)-tetraphosphatase: NUDT2.
XTP <=> Xanthosine 5'-phosphate. XTP + H2O <=> Xanthosine 5'-phosphate + Diphosphate (R02720, EC 3.6.1.66). Catalysed by XTP/dITP diphosphohydrolase: ITPA.
21-Deoxycortisol <=> Cortisol. 21-Deoxycortisol + [Reduced NADPH---hemoprotein reductase] + Oxygen <=> Cortisol + [Oxidized NADPH---hemoprotein reductase] + H2O (R02838, EC 1.14.14.16). Catalysed by steroid 21-monooxygenase: CYP21A2.
5-Hydroxyindoleacetaldehyde <=> Serotonin. Serotonin + H2O + Oxygen <=> 5-Hydroxyindoleacetaldehyde + Ammonia + Hydrogen peroxide (R02908, EC 1.4.3.4). Catalysed by monoamine oxidase: MAOA, MAOB.
Pantetheine <=> Pantetheine 4'-phosphate. ATP + Pantetheine <=> ADP + Pantetheine 4'-phosphate (R02971, EC 2.7.1.33). Catalysed by type II pantothenate kinase: PANK2, PANK1.
Pantetheine <=> Pantothenate. Pantetheine + H2O <=> Pantothenate + Cysteamine (R02973, EC 3.5.1.92). Catalysed by pantetheine hydrolase: VNN2 (136163345), 136165225.
Leukotriene B4 <=> Leukotriene A4. Leukotriene A4 + H2O <=> Leukotriene B4 (R03057, EC 3.3.2.6). Catalysed by leukotriene-A4 hydrolase: LTA4H (136159101).
Leukotriene A4 <=> 5(S)-HPETE. 5(S)-HPETE <=> Leukotriene A4 + H2O (R03058, EC 1.13.11.34). Catalysed by arachidonate 5-lipoxygenase: ALOX5 (136158185).
5(S)-HPETE <=> Arachidonate. Arachidonate + Oxygen <=> 5(S)-HPETE (R01595, EC 1.13.11.34). Catalysed by arachidonate 5-lipoxygenase: ALOX5.
5(S)-HPETE <=> 5(S)-HETE. 2 Glutathione + 5(S)-HPETE <=> Glutathione disulfide + 5(S)-HETE + H2O (R07034, EC 1.11.1.12). Catalysed by phospholipid-hydroperoxide glutathione peroxidase: GPX4.
Leukotriene C4 <=> Leukotriene A4. Leukotriene A4 + Glutathione <=> Leukotriene C4 (R03059, EC 4.4.1.20). Catalysed by leukotriene-C4 synthase: LTC4S (136165210).
3-Mercaptolactate <=> Mercaptopyruvate. 3-Mercaptolactate + NAD+ <=> Mercaptopyruvate + NADH + H+ (R03104, EC 1.1.1.27). Catalysed by L-lactate dehydrogenase: LDHAL6B, 136168730, 136169496, LDHB.
N-Formyl-L-aspartate <=> L-Aspartate. N-Formyl-L-aspartate + H2O <=> Formate + L-Aspartate (R00526, EC 3.5.1.15). Catalysed by aspartoacylase: ASPA.
4-Trimethylammoniobutanal <=> 4-Trimethylammoniobutanoate. 4-Trimethylammoniobutanal + NAD+ + H2O <=> 4-Trimethylammoniobutanoate + NADH + H+ (R03283, EC 1.2.1.3, 1.2.1.47). Catalysed by aldehyde dehydrogenase (NAD+): ALDH2, ALDH1B1, ALDH3A2; aldehyde dehydrogenase family 9 member A1: ALDH9A1; aldehyde dehydrogenase family 7 member A1: ALDH7A1.
4-Trimethylammoniobutanoate <=> Carnitine. 4-Trimethylammoniobutanoate + 2-Oxoglutarate + Oxygen <=> Carnitine + Succinate + CO2 (R02397, EC 1.14.11.1). Catalysed by gamma-butyrobetaine dioxygenase: BBOX1 (136174422).
D-myo-Inositol 1,3-bisphosphate <=> Inositol 1-phosphate. D-myo-Inositol 1,3-bisphosphate + H2O <=> Inositol 1-phosphate + Orthophosphate (R03330, EC 3.1.3.64). Catalysed by myotubularin: MTM1.
Protein lysine <=> Procollagen 5-hydroxy-L-lysine. Protein lysine + 2-Oxoglutarate + Oxygen <=> Procollagen 5-hydroxy-L-lysine + Succinate + CO2 (R03376, EC 1.14.11.4). Catalysed by procollagen-lysine,2-oxoglutarate 5-dioxygenase 1: PLOD1 (136168368); procollagen-lysine,2-oxoglutarate 5-dioxygenase 2: PLOD2 (136173050); lysyl hydroxylase/galactosyltransferase/glucosyltransferase: PLOD3 (136160791).
Procollagen 5-hydroxy-L-lysine <=> 5-(D-Galactosyloxy)-L-lysine-procollagen. UDP-alpha-D-galactose + Procollagen 5-hydroxy-L-lysine <=> UDP + 5-(D-Galactosyloxy)-L-lysine-procollagen (R03380, EC 2.4.1.50). Catalysed by collagen beta-1,O-galactosyltransferase: COLGALT1 (136155577), COLGALT2 (136168561); lysyl hydroxylase/galactosyltransferase/glucosyltransferase: PLOD3.
L-Hydroxylysine <=> 5-Phosphooxy-L-lysine. GTP + L-Hydroxylysine <=> GDP + 5-Phosphooxy-L-lysine (R03378, EC 2.7.1.81). Catalysed by hydroxylysine kinase: HYKK (136147302).
5-Phosphooxy-L-lysine <=> L-2-Aminoadipate 6-semialdehyde. 5-Phosphooxy-L-lysine + H2O <=> L-2-Aminoadipate 6-semialdehyde + Ammonia + Orthophosphate (R10270, EC 4.2.3.134). Catalysed by 5-phosphonooxy-L-lysine phospho-lyase: PHYKPL (136156003).
1-(1-Alkenyl)-sn-glycero-3-phosphoethanolamine <=> sn-Glycero-3-phosphoethanolamine. 1-(1-Alkenyl)-sn-glycero-3-phosphoethanolamine + H2O <=> Aldehyde + sn-Glycero-3-phosphoethanolamine (R03415, EC 3.3.2.2). Catalysed by alkenylglycerophosphocholine hydrolase: TMEM86B (136158953), TMEM86A (136169488).
N6,N6,N6-Trimethyl-L-lysine <=> (3S)-3-Hydroxy-N6,N6,N6-trimethyl-L-lysine. N6,N6,N6-Trimethyl-L-lysine + 2-Oxoglutarate + Oxygen <=> (3S)-3-Hydroxy-N6,N6,N6-trimethyl-L-lysine + Succinate + CO2 (R03451, EC 1.14.11.8). Catalysed by trimethyllysine dioxygenase: TMLHE (136153627).
1D-myo-Inositol 3,4,5,6-tetrakisphosphate <=> 1D-myo-Inositol 1,3,4,5,6-pentakisphosphate. ATP + 1D-myo-Inositol 3,4,5,6-tetrakisphosphate <=> ADP + 1D-myo-Inositol 1,3,4,5,6-pentakisphosphate (R03479, EC 2.7.1.134). Catalysed by inositol-1,3,4-trisphosphate 5/6-kinase / inositol-tetrakisphosphate 1-kinase: ITPK1.
Phylloquinone <=> Vitamin K1 epoxide. Phylloquinone + Oxidized dithiothreitol + H2O <=> Vitamin K1 epoxide + Dithiothreitol (R03511, EC 1.17.4.4). Catalysed by vitamin-K-epoxide reductase (warfarin-sensitive): VKORC1 (136160697), VKORC1L1 (136160726).
Vitamin K1 epoxide <=> Phylloquinol. Gla protein + Vitamin K1 epoxide + H2O <=> Gla protein precursor + Phylloquinol + CO2 + Oxygen (R05144, EC 4.1.1.90). Catalysed by vitamin K-dependent gamma-carboxylase: GGCX (136164319).
2-Hydroxyglutarate <=> 2-Oxoglutarate. 2-Hydroxyglutarate + FAD <=> 2-Oxoglutarate + FADH2 (R03534, EC 1.1.99.2). Catalysed by 2-hydroxyglutarate dehydrogenase: L2HGDH (136172467).
Carbamate <=> Carbamoyl phosphate. ATP + Carbamate <=> ADP + Carbamoyl phosphate (R01395, EC 6.3.5.5). Catalysed by carbamoyl-phosphate synthase / aspartate carbamoyltransferase / dihydroorotase: CAD.
L-Selenocysteine <=> L-Alanine + Hydrogen selenide. L-Selenocysteine + Reduced acceptor <=> Hydrogen selenide + L-Alanine + Acceptor (R03599, EC 4.4.1.16). Catalysed by selenocysteine lyase: SCLY (136155439).
Hydrogen selenide <=> Selenophosphoric acid. ATP + Hydrogen selenide + H2O <=> AMP + Selenophosphoric acid + Orthophosphate (R03595, EC 2.7.9.3). Catalysed by selenide, water dikinase: SEPHS1 (136159194), SEPHS2 (136160674).
Selenophosphoric acid <=> L-Selenocysteinyl-tRNA(Sec). O-Phosphoseryl-tRNA(Sec) + Selenophosphoric acid + H2O <=> L-Selenocysteinyl-tRNA(Sec) + 2 Orthophosphate (R08224, EC 2.9.1.2). Catalysed by O-phospho-L-seryl-tRNASec:L-selenocysteinyl-tRNA synthase: SEPSECS (136147854).
(9Z,11E)-(13S)-13-Hydroperoxyoctadeca-9,11-dienoic acid <=> Linoleate. Linoleate + Oxygen <=> (9Z,11E)-(13S)-13-Hydroperoxyoctadeca-9,11-dienoic acid (R03626, EC 1.13.11.33). Catalysed by arachidonate 15-lipoxygenase: ALOX15 (136148954).
Linoleate <=> Phosphatidylcholine. Phosphatidylcholine + H2O <=> 1-Acyl-sn-glycero-3-phosphocholine + Linoleate (R07064, EC 3.1.1.4). Catalysed by secretory phospholipase A2: PLA2G1B, PLA2G3, PLA2G12A, 136157368, PLA2G12B, PLA2G2E, 136163064, 136163065, 136163066, PLA2G5, PLA2G2F, 136164074, 136164075, PLA2G2C; phospholipase B1, membrane-associated: PLB1; cytosolic phospholipase A2: PLA2G4A, PLA2G4F, PLA2G4B, PLA2G4D, PLA2G4E; calcium-independent phospholipase A2: PLA2G6; HRAS-like suppressor 3: 136169667.
Glutaminyl-tRNA <=> L-Glutamine. ATP + L-Glutamine + tRNA(Gln) <=> AMP + Diphosphate + Glutaminyl-tRNA (R03652, EC 6.1.1.18). Catalysed by glutaminyl-tRNA synthetase: QARS1 (136166844).
L-Dopachrome <=> 5,6-Dihydroxyindole-2-carboxylate (R03673, EC 5.3.3.12). Catalysed by dopachrome tautomerase: DCT (136144337).
5,6-Dihydroxyindole-2-carboxylate <=> 5,6-Indolequinone-2-carboxylic acid. 2 5,6-Dihydroxyindole-2-carboxylate + Oxygen <=> 2 5,6-Indolequinone-2-carboxylic acid + 2 H2O (R08965, EC 1.14.18.-). Catalysed by tyrosinase-related protein 1: TYRP1 (136148530).
5,6-Dihydroxyindole <=> Indole-5,6-quinone. 2 5,6-Dihydroxyindole + Oxygen <=> 2 Indole-5,6-quinone + 2 H2O (R04884, EC 1.14.18.1). Catalysed by tyrosinase: TYR.
2-Dehydro-3-deoxy-L-fuconate <=> L-Fuconate. L-Fuconate <=> 2-Dehydro-3-deoxy-L-fuconate + H2O (R03688, EC 4.2.1.68). Catalysed by L-fuconate dehydratase: ENOSF1 (136166367).
Aminoacetone <=> Methylglyoxal. Aminoacetone + H2O + Oxygen <=> Methylglyoxal + Ammonia + Hydrogen peroxide (R02529, EC 1.4.3.21, 1.4.3.4). Catalysed by monoamine oxidase: MAOA, MAOB; primary-amine oxidase: AOC2, 136149554, 136149556, 136149557.
Linoleoyl-CoA <=> gamma-Linolenoyl-CoA. Linoleoyl-CoA + 2 Ferrocytochrome b5 + Oxygen + 2 H+ <=> gamma-Linolenoyl-CoA + 2 Ferricytochrome b5 + 2 H2O (R03814, EC 1.14.19.3). Catalysed by acyl-CoA 6-desaturase (Delta-6 desaturase): FADS2 (136169613).
Phylloquinone <=> Phylloquinol. Phylloquinone + NADH + H+ <=> Phylloquinol + NAD+ (R03816, EC 1.6.5.2). Catalysed by NAD(P)H dehydrogenase (quinone): NQO1.
Tryparedoxin <=> Tryparedoxin disulfide. 2'-Deoxyribonucleoside diphosphate + Tryparedoxin disulfide + H2O <=> Ribonucleoside diphosphate + Tryparedoxin (R08363, EC 1.17.4.1). Catalysed by ribonucleoside-diphosphate reductase subunit M1: RRM1; ribonucleoside-diphosphate reductase subunit M2: RRM2B, RRM2.
Protein lysine <=> Protein N6-methyl-L-lysine. Protein lysine + S-Adenosyl-L-methionine <=> Protein N6-methyl-L-lysine + S-Adenosyl-L-homocysteine (R03875, EC 2.1.1.354, 2.1.1.355, 2.1.1.356, 2.1.1.357, 2.1.1.359, 2.1.1.360, 2.1.1.361, 2.1.1.364, 2.1.1.367, 2.1.1.370, 2.1.1.371, 2.1.1.60). Catalysed by [histone H3]-lysine9 N-methyltransferase (ecotropic virus integration site 1 protein): MECOM (136173745); [histone H3]-lysine4 N-trimethyltransferase ASH1L: ASH1L (136144630); [histone H3]-lysine4 N-trimethyltransferase MLL1: KMT2A (136174130); [histone H3]-lysine4 N-trimethyltransferase MLL3: KMT2C (136170904); [histone H3]-lysine4 N-trimethyltransferase MLL5: KMT2E (136170414); [histone H3]-lysine9 N-trimethyltransferase SUV39H: SUV39H1 (136154801), SUV39H2 (136159208); [histone H3]-lysine9 N-trimethyltransferase EHMT: EHMT2 (136151459), 136155206; [histone H3]-lysine4 N-trimethyltransferase SETD1: SETD1B (136145448), SETD1A (136160690); [histone H3]-lysine36 N-trimethyltransferase: SETD2 (136166882); [histone H3]-lysine36 N-dimethyltransferase NSD2: NSD2 (136152929); [histone H3]-lysine4 N-dimethyltransferase / [histone H3]-lysine27 N-dimethyltransferase: NSD3 (136143863); [histone H3]-lysine4/36 N-trimethyltransferase SMYD: SMYD1 (136164342), SMYD3 (136168302), SMYD2 (136168582); [histone H3]-lysine79 N-trimethyltransferase: DOT1L (136155900); [histone H4]-lysine20 N-methyltransferase SETD8: KMT5A (136145416); [histone H3]-lysine27 N-trimethyltransferase EZH2: EZH2 (136170891); [histone H3]-lysine4 N-methyltransferase: SETD7 (136146052); [histone H3]-lysine9 N-trimethyltransferase PRDM2: PRDM2 (136168506); [histone H3]-lysine4 N-trimethyltransferase MLL4: KMT2B (136161181); [histone H3]-lysine36 N-dimethyltransferase NSD1: NSD1 (136155979); [histone H3]-lysine27 N-trimethyltransferase EZH1: EZH1 (136148942); [histone H3]-lysine9 N-trimethyltransferase SETDB2: SETDB2 (136144243); calmodulin-lysine N-methyltransferase: CAMKMT (136162947); [histone H4]-lysine20 N-methyltransferase PRDM6: PRDM6 (136167132); [histone H3]-lysine9 N-methyltransferase: PRDM16 (136168442).
Protein N6-methyl-L-lysine <=> Protein N6,N6-dimethyl-L-lysine. S-Adenosyl-L-methionine + Protein N6-methyl-L-lysine <=> S-Adenosyl-L-homocysteine + Protein N6,N6-dimethyl-L-lysine (R04866, EC 2.1.1.354, 2.1.1.355, 2.1.1.356, 2.1.1.357, 2.1.1.359, 2.1.1.360, 2.1.1.362, 2.1.1.370, 2.1.1.371, 2.1.1.60). Catalysed by [histone H3]-lysine4 N-trimethyltransferase ASH1L: ASH1L; [histone H3]-lysine4 N-trimethyltransferase MLL1: KMT2A; [histone H3]-lysine4 N-trimethyltransferase MLL3: KMT2C; [histone H3]-lysine4 N-trimethyltransferase MLL5: KMT2E; [histone H3]-lysine9 N-trimethyltransferase SUV39H: SUV39H1, SUV39H2; [histone H3]-lysine9 N-trimethyltransferase EHMT: EHMT2, 136155206; [histone H3]-lysine4 N-trimethyltransferase SETD1: SETD1B, SETD1A; [histone H3]-lysine36 N-trimethyltransferase: SETD2; [histone H3]-lysine36 N-dimethyltransferase NSD2: NSD2; [histone H3]-lysine4 N-dimethyltransferase / [histone H3]-lysine27 N-dimethyltransferase: NSD3; [histone H3]-lysine4/36 N-trimethyltransferase SMYD: SMYD1, SMYD3, SMYD2; [histone H3]-lysine79 N-trimethyltransferase: DOT1L; [histone H4]-N-methyl-L-lysine20 N-methyltransferase: KMT5C (136161747), KMT5B (136169813); [histone H3]-lysine27 N-trimethyltransferase EZH2: EZH2; [histone H3]-lysine9 N-trimethyltransferase PRDM2: PRDM2; [histone H3]-lysine4 N-trimethyltransferase MLL4: KMT2B; [histone H3]-lysine36 N-dimethyltransferase NSD1: NSD1; [histone H3]-lysine27 N-trimethyltransferase EZH1: EZH1; [histone H3]-lysine9 N-trimethyltransferase SETDB2: SETDB2; calmodulin-lysine N-methyltransferase: CAMKMT.
Protein N6,N6-dimethyl-L-lysine <=> Protein N6,N6,N6-trimethyl-L-lysine. S-Adenosyl-L-methionine + Protein N6,N6-dimethyl-L-lysine <=> S-Adenosyl-L-homocysteine + Protein N6,N6,N6-trimethyl-L-lysine (R04867, EC 2.1.1.354, 2.1.1.355, 2.1.1.356, 2.1.1.359, 2.1.1.360, 2.1.1.366, 2.1.1.60). Catalysed by [histone H3]-lysine4 N-trimethyltransferase ASH1L: ASH1L; [histone H3]-lysine4 N-trimethyltransferase MLL1: KMT2A; [histone H3]-lysine4 N-trimethyltransferase MLL3: KMT2C; [histone H3]-lysine4 N-trimethyltransferase MLL5: KMT2E; [histone H3]-lysine9 N-trimethyltransferase SUV39H: SUV39H1, SUV39H2; [histone H3]-lysine9 N-trimethyltransferase EHMT: EHMT2, 136155206; [histone H3]-N6,N6-dimethyl-lysine9 N-methyltransferase: SETDB1 (136145906); [histone H3]-lysine4 N-trimethyltransferase SETD1: SETD1B, SETD1A; [histone H3]-lysine36 N-trimethyltransferase: SETD2; [histone H3]-lysine36 N-dimethyltransferase NSD2: NSD2; [histone H3]-lysine4 N-dimethyltransferase / [histone H3]-lysine27 N-dimethyltransferase: NSD3; [histone H3]-lysine4/36 N-trimethyltransferase SMYD: SMYD1, SMYD3, SMYD2; [histone H3]-lysine79 N-trimethyltransferase: DOT1L; [histone H3]-lysine27 N-trimethyltransferase EZH2: EZH2; [histone H3]-lysine9 N-trimethyltransferase PRDM2: PRDM2; [histone H3]-lysine4 N-trimethyltransferase MLL4: KMT2B; [histone H3]-lysine36 N-dimethyltransferase NSD1: NSD1; [histone H3]-lysine27 N-trimethyltransferase EZH1: EZH1; [histone H3]-lysine9 N-trimethyltransferase SETDB2: SETDB2; calmodulin-lysine N-methyltransferase: CAMKMT.
Glutaminyl-tRNA <=> L-Glutamyl-tRNA(Gln). Glutaminyl-tRNA + L-Glutamate + Orthophosphate + ADP <=> L-Glutamyl-tRNA(Gln) + L-Glutamine + ATP + H2O (R03905, EC 6.3.5.7). Catalysed by aspartyl-tRNA(Asn)/glutamyl-tRNA(Gln) amidotransferase subunit A: QRSL1 (136150834); aspartyl-tRNA(Asn)/glutamyl-tRNA(Gln) amidotransferase subunit B: GATB (136145920); aspartyl-tRNA(Asn)/glutamyl-tRNA(Gln) amidotransferase subunit C: GATC (136146128).
Chondroitin <=> Dermatan (R04104, EC 5.1.3.19). Catalysed by chondroitin-glucuronate 5-epimerase: DSE (136150677), DSEL (136166253).
3-Hydroxyisovaleryl-CoA <=> 3-Methylcrotonyl-CoA. 3-Hydroxyisovaleryl-CoA <=> 3-Methylcrotonyl-CoA + H2O (R04137, EC 4.2.1.17). Catalysed by enoyl-CoA hydratase: ECHS1; enoyl-CoA hydratase / 3-hydroxyacyl-CoA dehydrogenase / 3,2-trans-enoyl-CoA isomerase: EHHADH; enoyl-CoA hydratase / long-chain 3-hydroxyacyl-CoA dehydrogenase: HADHA.
2-Acyl-1-alkyl-sn-glycero-3-phosphate <=> 1-Alkyl-2-acylglycerol. 2-Acyl-1-alkyl-sn-glycero-3-phosphate + H2O <=> 1-Alkyl-2-acylglycerol + Orthophosphate (R04162, EC 3.1.3.4). Catalysed by phospholipid phosphatase: PLPP1, PLPP3, PLPP2, 136156872.
Globoside <=> alpha-D-Galactosyl-(1->4)-beta-D-galactosyl-(1->4)-beta-D-glucosyl-(1<->1)-ceramide. alpha-D-Galactosyl-(1->4)-beta-D-galactosyl-(1->4)-beta-D-glucosyl-(1<->1)-ceramide + N-Acetyl-D-galactosamine <=> Globoside + H2O (R04184, EC 3.2.1.52). Catalysed by hexosaminidase: 136146352.
alpha-D-Galactosyl-(1->4)-beta-D-galactosyl-(1->4)-beta-D-glucosyl-(1<->1)-ceramide <=> Lactosylceramide. alpha-D-Galactosyl-(1->4)-beta-D-galactosyl-(1->4)-beta-D-glucosyl-(1<->1)-ceramide + H2O <=> D-Galactose + Lactosylceramide (R03618, EC 3.2.1.22). Catalysed by alpha-galactosidase: GLA.
(2S,3S)-3-Hydroxy-2-methylbutanoyl-CoA <=> 2-Methylacetoacetyl-CoA. (2S,3S)-3-Hydroxy-2-methylbutanoyl-CoA + NAD+ <=> 2-Methylacetoacetyl-CoA + NADH + H+ (R04203, EC 1.1.1.178, 1.1.1.35). Catalysed by 3-hydroxyacyl-CoA dehydrogenase: HADH; enoyl-CoA hydratase / 3-hydroxyacyl-CoA dehydrogenase / 3,2-trans-enoyl-CoA isomerase: EHHADH; 3-hydroxyacyl-CoA dehydrogenase / 3-hydroxy-2-methylbutyryl-CoA dehydrogenase: HSD17B10 (136153471).
(2S,3S)-3-Hydroxy-2-methylbutanoyl-CoA <=> 2-Methylbut-2-enoyl-CoA. (2S,3S)-3-Hydroxy-2-methylbutanoyl-CoA <=> 2-Methylbut-2-enoyl-CoA + H2O (R04204, EC 4.2.1.17). Catalysed by enoyl-CoA hydratase: ECHS1; enoyl-CoA hydratase / 3-hydroxyacyl-CoA dehydrogenase / 3,2-trans-enoyl-CoA isomerase: EHHADH; enoyl-CoA hydratase / long-chain 3-hydroxyacyl-CoA dehydrogenase: HADHA.
2-Methylbut-2-enoyl-CoA <=> (S)-2-Methylbutanoyl-CoA. (S)-2-Methylbutanoyl-CoA + Acceptor <=> 2-Methylbut-2-enoyl-CoA + Reduced acceptor (R03172, EC 1.3.8.1, 1.3.8.5, 1.3.8.7). Catalysed by butyryl-CoA dehydrogenase: ACADS; acyl-CoA dehydrogenase: ACADM; short-chain 2-methylacyl-CoA dehydrogenase: ACADSB.
2-Aminoethylphosphonate <=> CMP-2-aminoethylphosphonate. CTP + 2-Aminoethylphosphonate <=> Diphosphate + CMP-2-aminoethylphosphonate (R04247, EC 2.7.7.14). Catalysed by ethanolamine-phosphate cytidylyltransferase: PCYT2.
CMP-2-aminoethylphosphonate <=> Diacylglyceryl-2-aminoethylphosphonate. CMP-2-aminoethylphosphonate + 1,2-Diacyl-sn-glycerol <=> CMP + Diacylglyceryl-2-aminoethylphosphonate (R04920, EC 2.7.8.1). Catalysed by ethanolaminephosphotransferase: SELENOI; choline/ethanolamine phosphotransferase: CEPT1.
trans-3-Hydroxy-L-proline <=> 1-Pyrroline-2-carboxylate. trans-3-Hydroxy-L-proline <=> 1-Pyrroline-2-carboxylate + H2O (R04374, EC 4.2.1.77). Catalysed by trans-L-3-hydroxyproline dehydratase: L3HYPDH (136171737).
1-(1-Alkenyl)-sn-glycero-3-phosphoethanolamine <=> O-1-Alk-1-enyl-2-acyl-sn-glycero-3-phosphoethanolamine. Acyl-CoA + 1-(1-Alkenyl)-sn-glycero-3-phosphoethanolamine <=> CoA + O-1-Alk-1-enyl-2-acyl-sn-glycero-3-phosphoethanolamine (R04413, EC 2.3.1.121). Catalysed by lysophospholipid acyltransferase: LPCAT4.
O-1-Alk-1-enyl-2-acyl-sn-glycero-3-phosphoethanolamine <=> 1-Alkyl-2-acylglycerophosphoethanolamine. 1-Alkyl-2-acylglycerophosphoethanolamine + 2 Ferrocytochrome b5 + Oxygen + 2 H+ <=> O-1-Alk-1-enyl-2-acyl-sn-glycero-3-phosphoethanolamine + 2 Ferricytochrome b5 + 2 H2O (R04571, EC 1.14.19.77). Catalysed by plasmanylethanolamine desaturase: PEDS1 (136159685).
O-1-Alk-1-enyl-2-acyl-sn-glycero-3-phosphoethanolamine <=> 1-Alkenyl-2-acylglycerol. O-1-Alk-1-enyl-2-acyl-sn-glycero-3-phosphoethanolamine + CMP <=> 1-Alkenyl-2-acylglycerol + CDP-ethanolamine (R07384, EC 2.7.8.1). Catalysed by ethanolaminephosphotransferase: SELENOI; choline/ethanolamine phosphotransferase: CEPT1.
O-1-Alk-1-enyl-2-acyl-sn-glycero-3-phosphoethanolamine <=> 2-Acyl-1-(1-alkenyl)-sn-glycero-3-phosphate. O-1-Alk-1-enyl-2-acyl-sn-glycero-3-phosphoethanolamine + H2O <=> 2-Acyl-1-(1-alkenyl)-sn-glycero-3-phosphate + Ethanolamine (R07385, EC 3.1.4.4). Catalysed by phospholipase D1/2: PLD2, PLD1; phospholipase D3/4: PLD4, PLD3.
Phosphatidylinositol-3,4,5-trisphosphate <=> 1-Phosphatidyl-D-myo-inositol 4,5-bisphosphate. ATP + 1-Phosphatidyl-D-myo-inositol 4,5-bisphosphate <=> ADP + Phosphatidylinositol-3,4,5-trisphosphate (R04545, EC 2.7.1.153). Catalysed by phosphatidylinositol-4,5-bisphosphate 3-kinase catalytic subunit alpha/beta/delta: PIK3CD (136168397), PIK3CB (136173277), PIK3CA (136173768); phosphatidylinositol-4,5-bisphosphate 3-kinase catalytic subunit gamma: PIK3CG (136170996).
D-Galactosyl-N-acetyl-D-galactosaminyl-(N-acetylneuraminyl)-D-galactosyl-D-glucosylceramide <=> N-Acetyl-D-galactosaminyl-(N-acetylneuraminyl)-D-galactosyl-D-glucosylceramide. D-Galactosyl-N-acetyl-D-galactosaminyl-(N-acetylneuraminyl)-D-galactosyl-D-glucosylceramide + H2O <=> N-Acetyl-D-galactosaminyl-(N-acetylneuraminyl)-D-galactosyl-D-glucosylceramide + D-Galactose (R04633, EC 3.2.1.23). Catalysed by beta-galactosidase: GLB1.
N-Acetyl-D-galactosaminyl-(N-acetylneuraminyl)-D-galactosyl-D-glucosylceramide <=> GM3. N-Acetyl-D-galactosaminyl-(N-acetylneuraminyl)-D-galactosyl-D-glucosylceramide + H2O <=> GM3 + N-Acetyl-D-galactosamine (R04586, EC 3.2.1.52). Catalysed by hexosaminidase: 136146352.
GM3 <=> Lactosylceramide. Lactosylceramide + N-Acetylneuraminate <=> GM3 + H2O (R03491, EC 3.2.1.18). Catalysed by sialidase-1: NEU1; sialidase-2/3/4: NEU4, NEU2, NEU3.
17alpha,21-Dihydroxy-5beta-pregnane-3,11,20-trione <=> Cortisone. 17alpha,21-Dihydroxy-5beta-pregnane-3,11,20-trione + NADP+ <=> Cortisone + NADPH + H+ (R02893, EC 1.3.1.3). Catalysed by 3-oxo-5-beta-steroid 4-dehydrogenase: AKR1D1.
Dihydrocortisol <=> Cortisol. Dihydrocortisol + NADP+ <=> Cortisol + NADPH + H+ (R02841, EC 1.3.1.3). Catalysed by 3-oxo-5-beta-steroid 4-dehydrogenase: AKR1D1.
5-Hydroxyindoleacetaldehyde <=> 5-Hydroxyindoleacetate. 5-Hydroxyindoleacetaldehyde + NAD+ + H2O <=> 5-Hydroxyindoleacetate + H+ + NADH (R04903, EC 1.2.1.3). Catalysed by aldehyde dehydrogenase (NAD+): ALDH2, ALDH1B1, ALDH3A2; aldehyde dehydrogenase family 9 member A1: ALDH9A1; aldehyde dehydrogenase family 7 member A1: ALDH7A1.
5-Hydroxyindoleacetaldehyde <=> 5-Hydroxyindoleacetate. 5-Hydroxyindoleacetaldehyde + Oxygen + H2O <=> 5-Hydroxyindoleacetate + Hydrogen peroxide (R04904, EC 1.2.3.1). Catalysed by aldehyde oxidase: 136163260, 136165012.
5-Hydroxykynurenamine <=> 4,6-Dihydroxyquinoline. 5-Hydroxykynurenamine + H2O + Oxygen <=> 4,6-Dihydroxyquinoline + Ammonia + Hydrogen peroxide + H2O (R04908, EC 1.4.3.4). Catalysed by monoamine oxidase: MAOA, MAOB.
5-Hydroxykynurenamine <=> 5-Hydroxykynurenine. 5-Hydroxykynurenamine + CO2 <=> 5-Hydroxykynurenine (R04909, EC 4.1.1.28). Catalysed by aromatic-L-amino-acid/L-tryptophan decarboxylase: DDC.
Se-Methyl-L-selenocysteine <=> Methaneselenol. Se-Methyl-L-selenocysteine + H2O <=> Pyruvate + Ammonia + Methaneselenol (R09366, EC 4.4.1.1, 4.4.1.13). Catalysed by kynurenine---oxoglutarate transaminase / cysteine-S-conjugate beta-lyase / glutamine---phenylpyruvate transaminase: KYAT3, KYAT1; cystathionine gamma-lyase: CTH.
L-Selenocystathionine <=> Selenohomocysteine. L-Selenocystathionine + H2O <=> Selenohomocysteine + Ammonia + Pyruvate (R04941, EC 4.4.1.13). Catalysed by kynurenine---oxoglutarate transaminase / cysteine-S-conjugate beta-lyase / glutamine---phenylpyruvate transaminase: KYAT3, KYAT1.
Selenohomocysteine <=> L-Selenomethionine. Selenohomocysteine + 5-Methyltetrahydropteroyltri-L-glutamate <=> L-Selenomethionine + Tetrahydropteroyltri-L-glutamate (R09365, EC 2.1.1.13). Catalysed by 5-methyltetrahydrofolate--homocysteine methyltransferase: MTR.
L-Selenomethionine <=> Methaneselenol. L-Selenomethionine + H2O <=> Methaneselenol + Ammonia + 2-Oxobutanoate (R04770, EC 4.4.1.1). Catalysed by cystathionine gamma-lyase: CTH.
L-Selenomethionine <=> Selenomethionyl-tRNA(Met). ATP + L-Selenomethionine + tRNA(Met) <=> AMP + Diphosphate + Selenomethionyl-tRNA(Met) (R04773, EC 6.1.1.10). Catalysed by methionyl-tRNA synthetase: MARS2 (136165030), MARS1 (136167290).
D-Urobilinogen <=> Bilirubin beta-diglucuronide. Bilirubin beta-diglucuronide + 2 H2O + 3 Reduced acceptor <=> D-Urobilinogen + 2 D-Glucuronate + 3 Acceptor (R04979, EC 3.2.1.31). Catalysed by beta-glucuronidase: GUSB.
GA1 <=> GA2. GA1 + H2O <=> GA2 + D-Galactose (R05112, EC 3.2.1.23). Catalysed by beta-galactosidase: GLB1.
GA2 <=> Lactosylceramide. GA2 + H2O <=> Lactosylceramide + N-Acetyl-D-galactosamine (R03492, EC 3.2.1.52). Catalysed by hexosaminidase: 136146352.
trans-3-Chloroacrylic acid <=> trans-3-Chloroallyl aldehyde. trans-3-Chloroallyl aldehyde + H2O <=> trans-3-Chloroacrylic acid + 2 H+ (R05237, EC 1.2.1.3). Catalysed by aldehyde dehydrogenase (NAD+): ALDH2, ALDH1B1, ALDH3A2.
trans-3-Chloroallyl aldehyde <=> trans-3-Chloro-2-propene-1-ol. trans-3-Chloro-2-propene-1-ol + NAD+ <=> trans-3-Chloroallyl aldehyde + NADH + H+ (R05233, EC 1.1.1.1). Catalysed by S-(hydroxymethyl)glutathione dehydrogenase / alcohol dehydrogenase: 136147838.
cis-3-Chloroacrylic acid <=> cis-3-Chloroallyl aldehyde. cis-3-Chloroallyl aldehyde + H2O <=> cis-3-Chloroacrylic acid + 2 H+ (R05238, EC 1.2.1.3). Catalysed by aldehyde dehydrogenase (NAD+): ALDH2, ALDH1B1, ALDH3A2.
cis-3-Chloroallyl aldehyde <=> cis-3-Chloro-2-propene-1-ol. cis-3-Chloro-2-propene-1-ol + NAD+ <=> cis-3-Chloroallyl aldehyde + NADH + H+ (R05234, EC 1.1.1.1). Catalysed by S-(hydroxymethyl)glutathione dehydrogenase / alcohol dehydrogenase: 136147838.
Chloroacetic acid <=> Chloroacetaldehyde. Chloroacetaldehyde + NAD+ + H2O <=> Chloroacetic acid + NADH + H+ (R05286, EC 1.2.1.3). Catalysed by aldehyde dehydrogenase (NAD+): ALDH2, ALDH1B1, ALDH3A2.
cis-2-Chloro-4-carboxymethylenebut-2-en-1,4-olide <=> 2-Chloromaleylacetate. cis-2-Chloro-4-carboxymethylenebut-2-en-1,4-olide + H2O <=> 2-Chloromaleylacetate (R05511, EC 3.1.1.45). Catalysed by carboxymethylenebutenolidase: CMBL.
Reduced riboflavin <=> Riboflavin. Reduced riboflavin + NADP+ <=> Riboflavin + NADPH + H+ (R05707, EC 1.5.1.30). Catalysed by biliverdin reductase / flavin reductase: BLVRB.
1-Phosphatidyl-1D-myo-inositol 3,5-bisphosphate <=> 1-Phosphatidyl-1D-myo-inositol 3-phosphate. ATP + 1-Phosphatidyl-1D-myo-inositol 3-phosphate <=> ADP + 1-Phosphatidyl-1D-myo-inositol 3,5-bisphosphate (R05802, EC 2.7.1.150). Catalysed by 1-phosphatidylinositol-3-phosphate 5-kinase: PIKFYVE (136164953).
Sialyl-Tn antigen <=> Tn antigen. CMP-N-acetylneuraminate + Tn antigen <=> CMP + Sialyl-Tn antigen (R05911, EC 2.4.3.3). Catalysed by alpha-N-acetylgalactosaminide alpha-2,6-sialyltransferase (sialyltransferase 7A): ST6GALNAC1.
GT1aalpha <=> GD1a. CMP-N-acetylneuraminate + GD1a <=> CMP + GT1aalpha (R05945). Catalysed by N-acetylgalactosaminide alpha-2,6-sialyltransferase (sialyltransferase 7F): ST6GALNAC6 (136163751).
GQ1balpha <=> GT1b. CMP-N-acetylneuraminate + GT1b <=> CMP + GQ1balpha (R05951). Catalysed by N-acetylgalactosaminide alpha-2,6-sialyltransferase (sialyltransferase 7F): ST6GALNAC6.
GD1a <=> GM1b. CMP-N-acetylneuraminate + GM1b <=> CMP + GD1a (R05959, EC 2.4.3.7). Catalysed by N-acetylgalactosaminide alpha-2,6-sialyltransferase (sialyltransferase 7C): ST6GALNAC3; N-acetylgalactosaminide alpha-2,6-sialyltransferase (sialyltransferase 7D): ST6GALNAC4; N-acetylgalactosaminide alpha-2,6-sialyltransferase (sialyltransferase 7E): ST6GALNAC5 (136163701); N-acetylgalactosaminide alpha-2,6-sialyltransferase (sialyltransferase 7F): ST6GALNAC6.
Forssman antigen <=> Globoside. UDP-N-acetyl-D-galactosamine + Globoside <=> UDP + Forssman antigen (R05965, EC 2.4.1.88). Catalysed by globoside alpha-N-acetylgalactosaminyltransferase: GBGT1.
Forssman antigen <=> Globoside. H2O + Forssman antigen <=> N-Acetyl-D-galactosamine + Globoside (R05966, EC 3.2.1.49). Catalysed by alpha-N-acetylgalactosaminidase: NAGA (136174649).
Globo-H <=> Galactosylgloboside. GDP-L-fucose + Galactosylgloboside <=> GDP + Globo-H (R05968, EC 2.4.1.69). Catalysed by galactoside 2-L-fucosyltransferase 1/2: 136157527.
